Ubiquinone and other terpenoid-quinone biosynthesis in Gardnerella vaginalis
Subsystem of 2702.194 (emmamglass/bacterialvaginosis_interactions), a genome-scale metabolic model of Gardnerella vaginalis. It holds 7 reactions and 4 genes.
The model file names no subsystems; reactions are grouped by the subsystem or pathway that their identifiers have in BiGG, VMH, KEGG or MetaCyc, so a group may be only a fragment of its pathway.
Gene identifiers with a prefix, such as mbar:MSBR2_2594, appear to be sequence matches in KEGG and can belong to other species.

1. R08774, EC 2.1.1.201
   2-Polyprenyl-6-methoxy-1,4-benzoquinone + S-Adenosyl-L-methionine <=> 2-Polyprenyl-3-methyl-6-methoxy-1,4-benzoquinone + S-Adenosyl-homocysteine + H+  (cytosol)
   Genes: mbar:MSBR2_2594

2. S-Adenosyl-L-Methione:Demethylmenaquinone Methyltransferase, EC 2.1.1.163
   2dmmq7 + S-Adenosyl-L-methionine <=> mql7 + S-Adenosyl-homocysteine + H+  (cytosol)
   Genes: mbar:MSBR2_2594

3. S-adenosyl-L-methione:demethylmenaquinol methyltransferase, EC 2.1.1.163
   Demethylmenaquinol + S-Adenosyl-L-methionine <=> Menaquinol + S-Adenosyl-homocysteine + H+  (cytosol)
   Genes: mbar:MSBR2_2594

4. rxn03397_c, EC 2.1.1.201
   2-Octaprenyl-6-methoxy-1,4-benzoquinone + S-Adenosyl-L-methionine => 2-Octaprenyl-3-methyl-6-methoxy-1,4-benzoquinone + S-Adenosyl-homocysteine + H+  (cytosol)
   Genes: mbar:MSBR2_2594

5. Tyrosine Transaminase, EC 2.6.1.1, 2.6.1.5, 2.6.1.57
   L-Tyrosine + 2-Oxoglutarate <=> L-Glutamate + p-hydroxyphenylpyruvate  (cytosol)
   Genes: gvg:HMPREF0421_20325 or gvg:HMPREF0421_21299

6. rxn04673, EC 2.5.1.-
   1-4-Dihydroxy-2-naphthoate + Phytyl diphosphate => Demethylphylloquinone + CO2 + PPi + 2 H+  (cytosol)
   Genes: gvg:HMPREF0421_20560

7. rxn04674, EC 2.1.1.163
   Demethylphylloquinone + S-Adenosyl-L-methionine => Vitamin K1 + S-Adenosyl-homocysteine + H+  (cytosol)
   Genes: mbar:MSBR2_2594

Genes: mbar:MSBR2_2594, gvg:HMPREF0421_20325, gvg:HMPREF0421_21299, gvg:HMPREF0421_20560